EColiCore2 (ECC2) (klamt-lab/CommModelPy): genome-scale metabolic model of an organism or community that the file does not name
File ecolicore2_loaded_and_saved_by_cobrapy.xml in the GitHub repository klamt-lab/CommModelPy.

The model has 532 reactions, 519 metabolites and 0 genes. Metabolites by compartment: cytosol 421, periplasm 36, external_Species 33, extracellular space 29.
The model file names no subsystems; reactions are grouped by the subsystem or pathway that their identifiers have in BiGG, VMH, KEGG or MetaCyc, so a group may be only a fragment of its pathway.

Subsystems (reactions, genes):
- Cofactor and Prosthetic Group Biosynthesis: 106, 0
- Exchange and demand reactions: 33, 0
- Membrane Lipid Metabolism: 31, 0
- Exchange/demand reaction: 28, 0
- Transport, Outer Membrane Porin: 27, 0
- Nucleotide Salvage Pathway: 24, 0
- Cell Envelope Biosynthesis: 23, 0
- Purine and Pyrimidine Biosynthesis: 21, 0
- Transport, Inner Membrane: 18, 0
- Tyrosine, Tryptophan, and Phenylalanine Metabolism: 18, 0
- Valine, leucine, and isoleucine metabolism: 16, 0
- Inorganic Ion Transport and Metabolism: 16, 0
- Glycolysis / Gluconeogenesis: 14, 0
- Arginine and proline metabolism: 12, 0
- Glycerophospholipid metabolism: 12, 0
- Threonine and Lysine Metabolism: 12, 0
- Lipopolysaccharide Biosynthesis / Recycling: 12, 0
- Citric Acid Cycle: 10, 0
- Histidine metabolism: 10, 0
- Pentose phosphate pathway: 10, 0
- Methionine Metabolism: 9, 0
- Oxidative Phosphorylation: 9, 0
- Alternate Carbon Metabolism: 7, 0
- Pyruvate metabolism: 7, 0
- Transport: 6, 0
- Cysteine Metabolism: 6, 0
- Folate Metabolism: 6, 0
- Anaplerotic Reactions: 6, 0
- Glycine and Serine Metabolism: 4, 0
- Alanine and Aspartate Metabolism: 3, 0
- Reactions with no subsystem: 2, 0
- Glutamate metabolism: 2, 0
- Glyoxylate Metabolism: 2, 0
- Methylglyoxal Metabolism: 2, 0
- Murein Biosynthesis: 2, 0
- Biomass and maintenance functions: 1, 0
- Nitrogen metabolism: 1, 0
- Iron uptake and metabolism: 1, 0
- Butanoate metabolism: 1, 0
- Respiration: 1, 0
- Sulfur metabolism: 1, 0

Biomass reaction Ec_biomass_iJO1366_core_53p95M: 0.000223 10-Formyltetrahydrofolate [cytosol] + 2.6e-05 [2Fe-2S]iron-sulfurcluster [cytosol] + 0.000223 2-Octaprenyl-6-hydroxyphenol [cytosol] + 0.00026 [4Fe-4S]iron-sulfurcluster [cytosol] + 0.51369 L-Alanine [cytosol] + 0.000223 S-Adenosyl-L-methionine [cytosol] + 0.29579 L-Arginine [cytosol] + 0.24105 L-Asparagine [cytosol] + 0.24105 L-Aspartate [cytosol] + 54.1248 ATP [cytosol] + 0.000122 bis-molybdopteringuaninedinucleotide [cytosol] + 2e-06 Biotin [cytosol] + 0.005205 Calcium [cytosol] + 0.005205 Chloride [cytosol] + 0.000576 CoenzymeA [cytosol] + 2.5e-05 Co2+ [cytosol] + 0.13351 CTP [cytosol] + 0.000709 Cu2+ [cytosol] + 0.09158 L-Cysteine [cytosol] + 0.026166 dATP [cytosol] + 0.027017 dCTP [cytosol] + 0.027017 dGTP [cytosol] + 0.026166 dTTP [cytosol] + 0.000223 Flavinadeninedinucleotideoxidized [cytosol] + 0.006715 Fe2+ [cytosol] + 0.007808 Fe3+ [cytosol] + 0.26316 L-Glutamine [cytosol] + 0.26316 L-Glutamate [cytosol] + 0.61264 Glycine [cytosol] + 0.2151 GTP [cytosol] + 48.6015 H2O [cytosol] + 0.094738 L-Histidine [cytosol] + 0.29053 L-Isoleucine [cytosol] + 0.19519 potassium [cytosol] + 0.45053 L-Leucine [cytosol] + 0.34316 L-Lysine [cytosol] + 0.15369 L-Methionine [cytosol] + 0.008675 magnesium [cytosol] + 0.000223 5,10-Methylenetetrahydrofolate [cytosol] + 0.000691 Mn2+ [cytosol] + 7e-06 Molybdate [cytosol] + 0.001831 Nicotinamideadeninedinucleotide [cytosol] + 0.000447 Nicotinamideadeninedinucleotidephosphate [cytosol] + 0.013013 Ammonium [cytosol] + 0.000323 nickel [cytosol] + 0.017868 phosphatidylethanolamine(dihexadecanoyl,n-C16:0) [cytosol] + 0.054154 phosphatidylethanolamine(dihexadec-9enoyl,n-C16:1) [cytosol] + 0.18527 L-Phenylalanine [cytosol] + 0.000223 Protoheme [cytosol] + 0.22106 L-Proline [cytosol] + 0.000223 Pyridoxal5#-phosphate [cytosol] + 0.000223 Riboflavin [cytosol] + 0.21579 L-Serine [cytosol] + 0.000223 Siroheme [cytosol] + 0.004338 Sulfate [cytosol] + 0.000223 5,6,7,8-Tetrahydrofolate [cytosol] + 0.000223 Thiaminediphosphate [cytosol] + 0.25369 L-Threonine [cytosol] + 0.056843 L-Tryptophan [cytosol] + 0.1379 L-Tyrosine [cytosol] + 5.5e-05 Undecaprenyldiphosphate [cytosol] + 0.1441 UTP [cytosol] + 0.42316 L-Valine [cytosol] + 0.000341 Zinc [cytosol] + 0.019456 KDO(2)-lipidIV(A) [extracellular space] + 0.013894 twodisacharidelinkedmureinunits,pentapeptidecrosslinkedtetrapeptide(A2pm-D-ala)(middleofchain) [periplasm] + 0.045946 phosphatidylethanolamine(dihexadecanoyl,n-C16:0) [periplasm] + 0.02106 phosphatidylethanolamine(dihexadec-9enoyl,n-C16:1) [periplasm] => 53.95 ADP [cytosol] + 53.95 H+ [cytosol] + 53.9457 Phosphate [cytosol] + 0.7739 Diphosphate [cytosol] + Biomass [external_Species]